Alternate Carbon Metabolism in an organism or community that the file does not name
Subsystem of NT5022 (franciscozorrilla/melanie_screen_GEMs), a genome-scale metabolic model of an organism or community that the file does not name. It holds 128 reactions and 43 genes.
The model file names no subsystems; reactions are grouped by the subsystem or pathway that their identifiers have in BiGG, VMH, KEGG or MetaCyc, so a group may be only a fragment of its pathway.

- (S)-Propane-1,2-diol [extracellular space] <=> (S)-Propane-1,2-diol [cytosol]. S-Propane-1,2-diol facilitated transport, no gene assigned.
- H+ + L-Lactaldehyde + NADH <=> (S)-Propane-1,2-diol + NAD+ in the cytosol. Lacaldehyde reductase (S-propane-1,2-diol forming) (EC 1.1.1.77), encoded by NZ_CP028341_1_407.
- (S)-Propane-1,2-diol => H2O + Propanal in the cytosol. Propanediol dehydratase (EC 4.2.1.28), no gene assigned.
- H2O + NADP+ + Propanal => 2 H+ + NADPH + Propionate (n-C3:0) in the cytosol. Aldehyde dehydrogenase (propanal, NADP), no gene assigned.
- ATP + CoA + Propionate (n-C3:0) => ADP + Phosphate + Propanoyl-CoA in the cytosol. Acetate-CoA ligase (ADP-forming) (EC 6.2.1.13), no gene assigned.
- H2O + Oxaloacetate + Propanoyl-CoA => 2-Methylcitrate + CoA + H+ in the cytosol. 2-methylcitrate synthase (EC 2.3.3.5), no gene assigned.
- 2-Oxobutanoate + CoA + Ferredoxin (oxidized form 4:2) <=> CO2 + H+ + Propanoyl-CoA + Ferredoxin (reduced form 4:2) in the cytosol. Pyruvate synthase, no gene assigned.
- Butanal + H2O + Ferredoxin (oxidized form 4:2) <=> Butyrate (n-C4:0) + 3 H+ + Ferredoxin (reduced form 4:2) in the cytosol. Butyraldehyde:ferredoxin oxidoreductase, no gene assigned.
- 4-Methyl-2-oxopentanoate + CoA + Ferredoxin (oxidized form 4:2) <=> CO2 + H+ + Isovaleryl-CoA + Ferredoxin (reduced form 4:2) in the cytosol. 4-methyl-2-oxopentaoate dehydrogenase (ferredoxin), no gene assigned.
- 3-Methyl-2-oxobutanoate + CoA + Ferredoxin (oxidized form 4:2) <=> CO2 + H+ + Isobutyryl-CoA + Ferredoxin (reduced form 4:2) in the cytosol. 3-methyl-2-oxobutanoate dehydrogenase (ferredoxin), no gene assigned.
- (S)-3-Methyl-2-oxopentanoate + CoA + Ferredoxin (oxidized form 4:2) <=> CO2 + H+ + 2-Methylbutanoyl-CoA + Ferredoxin (reduced form 4:2) in the cytosol. 3-methyl-2-oxopentanoate dehydrogenase (ferredoxin), no gene assigned.
- Propanoyl-CoA + Succinate => Propionate (n-C3:0) + Succinyl-CoA in the cytosol. Propanoyl-CoA: succinate CoA-transferase (EC 2.8.3.1), no gene assigned.
- Succinyl-CoA => (S)-Methylmalonyl-CoA in the cytosol. Methylmalonyl-CoA mutase, no gene assigned.
- H+ + (S)-Methylmalonyl-CoA => CO2 + Propanoyl-CoA in the cytosol. Methylmalonyl-CoA decarboxylase (EC 4.1.1.9), no gene assigned.
- H2O + Propanal + Ferredoxin (oxidized form 4:2) => 3 H+ + Propionate (n-C3:0) + Ferredoxin (reduced form 4:2) in the cytosol. Propanal:ferredoxin oxidoreductase, no gene assigned.
- H+ + NADH + 2-Dehydro-D-gluconate => D-Gluconate + NAD+ in the cytosol. 2-dehydro-D-gluconate reductase (NADH), no gene assigned.
- 5-Dehydro-D-gluconate + H+ + NADPH <=> D-Gluconate + NADP+ in the cytosol. 5-dehydro-D-gluconate reductase (EC 1.1.1.69), no gene assigned.
- ATP + D-Gluconate => 6-Phospho-D-gluconate + ADP + H+ in the cytosol. Gluconokinase (EC 2.7.1.12), encoded by NZ_CP028341_1_207.
- H+ + NADPH + 2-Dehydro-D-gluconate => D-Gluconate + NADP+ in the cytosol. 2-dehydro-D-gluconate reductase (NADPH) (EC 1.1.1.215), no gene assigned.
- H2O + 2-Hydroxyhepta-2-4-dienedioate => 2,4-Dihydroxyhept-2-enedioate in the cytosol. 2hh24dd hydratase, no gene assigned.
- 2,4-Dihydroxyhept-2-enedioate => Pyruvate + Succinic semialdehyde in the cytosol. 2,4-dihydroxyhept-2-ene-1,7-dioic acid aldolase (EC 4.1.2.52), no gene assigned.
- Methylisocitrate <=> Pyruvate + Succinate in the cytosol. Methylisocitrate lyase (EC 4.1.3.30), no gene assigned.
- D-Ribulose 5-phosphate <=> D-Arabinose 5-phosphate in the cytosol. Arabinose-5-phosphate isomerase (EC 5.3.1.13), no gene assigned.
- 1,4-alpha-D-glucan => Maltohexaose in the periplasm. Alpha-amylase (periplasm), no gene assigned.
- Arbutin 6-phosphate + H2O => D-Glucose 6-phosphate + Hydroquinone in the cytosol. Arbutin 6-phosphate glucohydrolase (EC 3.2.1.86), no gene assigned.
- D-Glucose 1-phosphate <=> D-Glucose 6-phosphate in the cytosol. Phosphoglucomutase (EC 5.4.2.5), encoded by NZ_CP028341_1_1083 or NZ_CP028341_1_1455 or NZ_CP028341_1_1700 or NZ_CP028341_1_379.
- D-Glucose 6-phosphate + UDPglucose => H+ + Alpha,alpha'-Trehalose 6-phosphate + UDP in the cytosol. Alpha,alpha-trehalose-phosphate synthase (UDP-forming) (EC 2.4.1.15), no gene assigned.
- H2O + Alpha,alpha'-Trehalose 6-phosphate => D-Glucose 6-phosphate + D-Glucose in the cytosol. Trehalose-6-phosphate hydrolase (EC 3.2.1.93), no gene assigned.
- D-Glucose <=> D-Fructose in the cytosol. Xylose isomerase (EC 5.3.1.5), encoded by NZ_CP028341_1_425.
- ATP + D-Fructose => ADP + D-Fructose 6-phosphate + H+ in the cytosol. Hexokinase (D-fructose:ATP) (EC 2.7.1.4), encoded by NZ_CP028341_1_1325 or NZ_CP028341_1_329.
- D-Fructose 6-phosphate + H2O => D-Fructose + Phosphate in the cytosol. D-fructose 6-phosphate phosphatase, encoded by NZ_CP028341_1_462.
- D-Mannitol 1-phosphate + NAD+ <=> D-Fructose 6-phosphate + H+ + NADH in the cytosol. Mannitol-1-phosphate 5-dehydrogenase (EC 1.1.1.17), no gene assigned.
- D-Mannose 6-phosphate <=> D-Fructose 6-phosphate in the cytosol. Mannose-6-phosphate isomerase (EC 5.3.1.8), no gene assigned.
- NAD+ + D-Sorbitol 6-phosphate <=> D-Fructose 6-phosphate + H+ + NADH in the cytosol. Sorbitol-6-phosphate dehydrogenase (EC 1.1.1.140), no gene assigned.
- H2O + Alpha,alpha'-Trehalose 6-phosphate => Phosphate + Trehalose in the cytosol. Trehalose-phosphatase (EC 3.1.3.12), no gene assigned.
- Trehalose <=> Maltose in the cytosol. Maltose trehalose isomerase (EC 5.4.99.16), encoded by NZ_CP028341_1_1599.
- Maltose + Maltotriose => D-Glucose + Maltotetraose in the cytosol. Amylomaltase (maltotriose) (EC 2.4.1.25), encoded by NZ_CP028341_1_1718 or NZ_CP028341_1_324.
- Maltose + Maltotetraose => D-Glucose + Maltopentaose in the cytosol. Amylomaltase (maltotetraose) (EC 2.4.1.25), encoded by NZ_CP028341_1_1718 or NZ_CP028341_1_324.
- Maltose + Maltopentaose => D-Glucose + Maltohexaose in the cytosol. Amylomaltase (maltopentaose) (EC 2.4.1.25), encoded by NZ_CP028341_1_1718 or NZ_CP028341_1_324.
- Maltose + Maltohexaose => D-Glucose + Maltoheptaose in the cytosol. Amylomaltase (maltohexaose) (EC 2.4.1.25), encoded by NZ_CP028341_1_1718 or NZ_CP028341_1_324.
- H2O + Maltoheptaose => D-Glucose + Maltohexaose in the cytosol. Maltodextrin glucosidase (maltoheptaose) (EC 3.2.1.20), encoded by NZ_CP028341_1_1731 or NZ_CP028341_1_1761.
- H2O + Maltohexaose => D-Glucose + Maltopentaose in the cytosol. Maltodextrin glucosidase (maltohexaose) (EC 3.2.1.20), encoded by NZ_CP028341_1_1731 or NZ_CP028341_1_1761.
- H2O + Maltopentaose => D-Glucose + Maltotetraose in the cytosol. Maltodextrin glucosidase (maltopentaose) (EC 3.2.1.74), encoded by NZ_CP028341_1_1731 or NZ_CP028341_1_1761.
- H2O + Maltotetraose => D-Glucose + Maltotriose in the cytosol. Maltodextrin glucosidase (maltotetraose), encoded by NZ_CP028341_1_1731 or NZ_CP028341_1_1761.
- H2O + Maltotriose => D-Glucose + Maltose in the cytosol. Maltodextrin glucosidase (maltotriose) (EC 3.2.1.20), encoded by NZ_CP028341_1_1731 or NZ_CP028341_1_1761.
- Maltopentaose + Phosphate <=> D-Glucose 1-phosphate + Maltotetraose in the cytosol. Maltodextrin phosphorylase (maltopentaose) (EC 2.4.1.1), no gene assigned.
- Maltohexaose + Phosphate <=> D-Glucose 1-phosphate + Maltopentaose in the cytosol. Maltodextrin phosphorylase (maltohexaose) (EC 2.4.1.1), no gene assigned.
- Alpha-D-Galactose 1-phosphate + UDPglucose <=> D-Glucose 1-phosphate + UDPgalactose in the cytosol. UDPglucose--hexose-1-phosphate uridylyltransferase (EC 2.7.7.12), no gene assigned.
- UDPglucose <=> UDPgalactose in the cytosol. UDPglucose 4-epimerase (EC 5.1.3.2), encoded by NZ_CP028341_1_405.
- N-acetylmuramate 6-phosphate + H2O => N-Acetyl-D-glucosamine 6-phosphate + D-Lactate in the cytosol. N-acetylmuramate 6-phosphate hydrolase (EC 4.2.1.126), no gene assigned.
- N-Acetyl-D-glucosamine 6-phosphate + H2O => Acetate + D-Glucosamine 6-phosphate in the cytosol. N-acetylglucosamine-6-phosphate deacetylase (EC 3.5.1.25), encoded by NZ_CP028341_1_1764.
- N-Acetyl-D-mannosamine 6-phosphate <=> N-Acetyl-D-glucosamine 6-phosphate in the cytosol. N-acetylmannosamine 6-phosphate epimerase (EC 5.1.3.9), no gene assigned.
- N-Acetylneuraminate => N-Acetyl-D-mannosamine + Pyruvate in the cytosol. N-Acetylneuraminate lyase (EC 4.1.3.3), no gene assigned.
- N-Acetyl-D-mannosamine + ATP => N-Acetyl-D-mannosamine 6-phosphate + ADP + H+ in the cytosol. N-acetyl-D-mannosamine kinase (EC 2.7.1.60), encoded by NZ_CP028341_1_436.
- Adenosine + H2O => Adenine + D-Ribose in the cytosol. Adenosine hydrolase (EC 3.2.2.8), no gene assigned.
- ATP + D-Ribose => ADP + H+ + Alpha-D-Ribose 5-phosphate in the cytosol. Ribokinase (EC 2.7.1.15), encoded by NZ_CP028341_1_1637.
- Alpha-D-Ribose 1-phosphate <=> Alpha-D-Ribose 5-phosphate in the cytosol. Phosphopentomutase (EC 5.4.2, 5.4.2.2, 5.4.2.7), no gene assigned.
- H2O + Alpha-D-Ribose 5-phosphate => Phosphate + D-Ribose in the cytosol. Ribose 5-phosphate phosphatase, encoded by NZ_CP028341_1_462.
- Methanol + NAD+ <=> Formaldehyde + H+ + NADH in the cytosol. Alcohol dehydrogenase (methanol) (EC 1.1.1.244), no gene assigned.
- D-Glyceraldehyde + H+ + NADH <=> Glycerol + NAD+ in the cytosol. Alcohol dehydrogenase (glycerol) (EC 1.1.1.72), no gene assigned.
- Glycerol + NAD+ => Dihydroxyacetone + H+ + NADH in the cytosol. Glycerol dehydrogenase (EC 1.1.1.6), no gene assigned.
- Dihydroxyacetone + Phosphoenolpyruvate => Dihydroxyacetone phosphate + Pyruvate in the cytosol. Dihydroxyacetone phosphotransferase (EC 2.7.1.121), encoded by NZ_CP028341_1_173.
- Dihydroxyacetone phosphate + H2O => Dihydroxyacetone + Phosphate in the cytosol. Alkaline phosphatase (EC 3.1.3.2), no gene assigned.
- L-Fuculose 1-phosphate <=> Dihydroxyacetone phosphate + L-Lactaldehyde in the cytosol. L-fuculose 1-phosphate aldolase (EC 4.1.2.17), no gene assigned.
- L-Rhamnulose 1-phosphate <=> Dihydroxyacetone phosphate + L-Lactaldehyde in the cytosol. Rhamnulose-1-phosphate aldolase (EC 4.1.2.19), no gene assigned.
- D-Tagatose 1,6-biphosphate <=> Dihydroxyacetone phosphate + Glyceraldehyde 3-phosphate in the cytosol. Tagatose-bisphosphate aldolase (EC 4.1.2.40), no gene assigned.
- H2O + L-Lactaldehyde + NAD+ => 2 H+ + L-Lactate + NADH in the cytosol. Lactaldehyde dehydrogenase (EC 1.2.1.22), no gene assigned.
- Butanal + H2O + NAD+ => Butyrate (n-C4:0) + 2 H+ + NADH in the cytosol. Aldehyde dehydrogenase (butanal, NAD), no gene assigned.
- Allantoate + 2 H+ + 2 H2O => CO2 + 2 Ammonium + (-)-Ureidoglycolate in the cytosol. Allantoate amidohydrolase (EC 3.5.3.9), no gene assigned.
- NAD+ + (-)-Ureidoglycolate => H+ + NADH + Oxalureate in the cytosol. Ureidoglycolate dehydrogenase (EC 1.1.1.350), no gene assigned.
- D Arabinose <=> D-Ribulose in the cytosol. L-fucose isomerase (EC 5.3.1.3), no gene assigned.
- L-Arabinose <=> L-Ribulose in the cytosol. L-arabinose isomerase (EC 5.3.1.4), encoded by NZ_CP028341_1_1574.
- ATP + L-Ribulose => ADP + H+ + L-Ribulose 5-phosphate in the cytosol. L-ribulokinase (L-ribulose) (EC 2.7.1.16), encoded by NZ_CP028341_1_1576.
- L-Ribulose 5-phosphate <=> D-Xylulose 5-phosphate in the cytosol. L-ribulose-phosphate 4-epimerase (EC 5.1.3.4), encoded by NZ_CP028341_1_1575.
- L-Arginine + H2O => L-Citrulline + Ammonium in the cytosol. Arginine deiminase (EC 3.5.3.6), no gene assigned.
- H2O + 6pgg c => D-Glucose 6-phosphate + D-Glucose in the cytosol. 6-phospho-beta-glucosidase, no gene assigned.
- H2O + Cyclic diguanosine monophosphate => H+ + 5-Phosphoguanylyl(3->5)guanosine in the cytosol. 3,5-cyclic-nucleotide phosphodiesterase, encoded by NZ_CP028341_1_384 or NZ_CP028341_1_582.
- Cytidine + H2O => Cytosine + D-Ribose in the cytosol. Cytidine hydrolase (EC 3.2.2.8), encoded by NZ_CP028341_1_1638.
- ATP + Deoxyribose => 2-Deoxy-D-ribose 5-phosphate + ADP + H+ in the cytosol. Deoxyribokinase (EC 2.7.1.15), no gene assigned.
- 2-Deoxy-D-ribose 5-phosphate => Acetaldehyde + Glyceraldehyde 3-phosphate in the cytosol. Deoxyribose-phosphate aldolase (EC 4.1.2.4), no gene assigned.
- Acetaldehyde + H2O + Ferredoxin (oxidized form 4:2) => Acetate + 3 H+ + Ferredoxin (reduced form 4:2) in the cytosol. Acetaldehyde:ferredoxin oxidoreductase, no gene assigned.
- 2-Deoxy-D-ribose 1-phosphate <=> 2-Deoxy-D-ribose 5-phosphate in the cytosol. Phosphopentomutase 2 (deoxyribose) (EC 5.4.2.7), no gene assigned.
- Butanoyl-CoA + FAD + H2O + NAD+ => Acetoacetyl-CoA + FADH2 + H+ + NADH in the cytosol. Fatty acid oxidation (Butanoyl-CoA ), no gene assigned.
- L-Fucose <=> L-fuculose in the cytosol. L-fucose isomerase (EC 5.3.1.3), no gene assigned.
- ATP + L-fuculose => ADP + L-Fuculose 1-phosphate + H+ in the cytosol. L-fuculokinase (EC 2.7.1.51), no gene assigned.
- H2O + Sucrose 6-phosphate => D-Fructose + D-Glucose 6-phosphate in the cytosol. Beta-fructofuranosidase (EC 3.2.1.26), encoded by NZ_CP028341_1_1380.
- ATP + D-Fructose 1-phosphate => ADP + D-Fructose 1,6-bisphosphate + H+ in the cytosol. Fructose-1-phosphate kinase (EC 2.7.1.56), no gene assigned.
- Glycerol 3-phosphate + H2O => Glycerol + Phosphate in the cytosol. Glycerol-3-phosphatase (EC 3.1.3.21), encoded by NZ_CP028341_1_462.
- Beta D-Galactose => D-Galactose in the periplasm. Aldose-1-epimerase (EC 5.1.3.3), encoded by NZ_CP028341_1_1344.
- H2O + Melibiose => D-Galactose + D-Glucose in the cytosol. A-galactosidase (melibiose) (EC 3.2.1.22), encoded by NZ_CP028341_1_1736 or NZ_CP028341_1_1761.
- ATP + D-Galactose <=> ADP + Alpha-D-Galactose 1-phosphate + H+ in the cytosol. Galactokinase (EC 2.7.1.6), encoded by NZ_CP028341_1_1491.
- Galactitol 1-phosphate + NAD+ <=> H+ + NADH + D-Tagatose 6-phosphate in the cytosol. Galactitol-1-phosphate dehydrogenase (EC 1.1.1.251, 1.1.1.), no gene assigned.
- ATP + D-Tagatose 6-phosphate => ADP + H+ + D-Tagatose 1,6-biphosphate in the cytosol. Phosphofructokinase (EC 2.7.1.56), no gene assigned.
- D-Glucuronate <=> D-Fructuronate in the cytosol. Glucuronate isomerase (D-glucuronate) (EC 5.3.1.12), no gene assigned.
- Hydroxypyruvate <=> 2-Hydroxy-3-oxopropanoate in the cytosol. Hydroxypyruvate isomerase (EC 5.3.1.22), no gene assigned.
- 2-Hydroxy-3-oxopropanoate + H+ + NADH <=> (R)-Glycerate + NAD+ in the cytosol. Tartronate semialdehyde reductase (EC 1.1.1.60), no gene assigned.
- H+ + Hydroxypyruvate + NADH => (R)-Glycerate + NAD+ in the cytosol. Hydroxypyruvate reductase (NADH) (EC 1.1.1.81), encoded by NZ_CP028341_1_321.
- Acetyl-CoA + Hexanoate (n-C6:0) => Acetate + Hexanoyl-CoA (n-C6:0CoA) in the cytosol. Acetyl-CoA:hexanoate-CoA transferase (EC 2.8.3.8), no gene assigned.
- 5-Dehydro-D-gluconate + H+ + NADH <=> L-Idonate + NAD+ in the cytosol. L-idonate 5-dehydrogenase (EC 1.1.1.366), no gene assigned.
- Myo-Inositol + NADP+ <=> H+ + NADPH + 2-Inosose in the cytosol. Ketoinositol reductase, no gene assigned.
- H2O + Lactose => D-Galactose + D-Glucose in the cytosol. B-galactosidase (EC 3.2.1.23), encoded by NZ_CP028341_1_1420 or NZ_CP028341_1_1426 or NZ_CP028341_1_1742 or NZ_CP028341_1_1765 or NZ_CP028341_1_1769.
- H2O + Lactose => D-Galactose + D-Glucose in the periplasm. B-galactosidase (EC 3.2.1.23), encoded by NZ_CP028341_1_1420.
- H2O + 2(alpha-D-Mannosyl-6-phosphate)-D-glycerate => (R)-Glycerate + D-Mannose 6-phosphate in the cytosol. 2-O-alpha-mannosyl-6-phosphate-D-glycerate hydrolase (EC 3.2.1.170), no gene assigned.
- H2O + D-Mannose 6-phosphate => D-Mannose + Phosphate in the cytosol. Mannose 6-phosphate phosphatase, encoded by NZ_CP028341_1_1089 or NZ_CP028341_1_462.
- ATP + D-Mannose => ADP + H+ + D-Mannose 6-phosphate in the cytosol. Hexokinase (D-mannose:ATP) (EC 2.7.1.7), encoded by NZ_CP028341_1_329.
- D-Mannose 1-phosphate <=> D-Mannose 6-phosphate in the cytosol. Phosphomannomutase (EC 5.4.2.8), encoded by NZ_CP028341_1_1455.
- 2-Oxobutanoate + CoA => Formate + Propanoyl-CoA in the cytosol. 2-Oxobutanoate formate lyase (EC 2.3.1.54), encoded by NZ_CP028341_1_1170 or NZ_CP028341_1_1171 or (NZ_CP028341_1_1170 and NZ_CP028341_1_1171).
- Formyl-CoA + Oxalate <=> Formate + Oxalyl-CoA in the cytosol. Formyl-CoA Transferase (EC 2.8.3.16), no gene assigned.
- H+ + Oxalyl-CoA => CO2 + Formyl-CoA in the cytosol. Oxalyl-CoA decarboxylase (EC 4.1.1.8), no gene assigned.
- 2-Phosphoglycolate + H2O => Glycolate + Phosphate in the cytosol. Phosphoglycolate phosphatase (EC 3.1.3.18), encoded by NZ_CP028341_1_1083 or NZ_CP028341_1_1700 or NZ_CP028341_1_1715 or NZ_CP028341_1_927.
- Glycolate + Ubiquinone-8 => Glyoxylate + Ubiquinol-8 in the cytosol. Glycolate oxidase, no gene assigned.
- L-Glutamate + Glyoxylate => 2-Oxoglutarate + Glycine in the cytosol. Glycine transaminase (EC 2.6.1.44), no gene assigned.
- 2-Oxoglutarate + O2 + Taurine => Aminoacetaldehyde + CO2 + H+ + Sulfite + Succinate in the cytosol. Taurine dioxygenase (EC 1.14.11.17), no gene assigned.
- Glycolate + Menaquinone 8 => Glyoxylate + Menaquinol 8 in the cytosol. Glycolate oxidase, no gene assigned.
- 2-Demethylmenaquinone 8 + Glycolate => 2-Demethylmenaquinol 8 + Glyoxylate in the cytosol. Glycolate oxidase, no gene assigned.
- ATP + Alpha-D-Ribose 1-phosphate => ADP + H+ + D-Ribose 1,5-bisphosphate in the cytosol. Ribose 1-phosphokinase, no gene assigned.
- ATP + D-Ribose 1,5-bisphosphate => ADP + 5-Phospho-alpha-D-ribose 1-diphosphate in the cytosol. Ribose-1,5-bisphosphokinase (EC 2.7.4.23), no gene assigned.
- H2O + Alpha-D-Ribose 5-phosphate => Phosphate + D-Ribose in the periplasm. Ribose 5-phosphate phosphatase, no gene assigned.
- L-Rhamnose <=> L-Rhamnulose in the cytosol. L-rhamnose isomerase (EC 5.3.1.14), no gene assigned.
- ATP + L-Rhamnulose => ADP + H+ + L-Rhamnulose 1-phosphate in the cytosol. Rhamnulokinase (EC 2.7.1.5), no gene assigned.
- H2O + Sucrose => D-Fructose + D-Glucose in the cytosol. Sucrose hydrolyzing enzyme (EC 3.2.1.48), encoded by NZ_CP028341_1_1380 or NZ_CP028341_1_1485 or NZ_CP028341_1_1731.
- L-tartrate => H2O + Oxaloacetate in the cytosol. L(+)-tartrate dehydratase (EC 4.2.1.32), no gene assigned.
- H2O + Trehalose => 2 D-Glucose in the periplasm. Alpha,alpha-trehalase (periplasm) (EC 3.2.1.28), no gene assigned.
- H2O + UDP-N-acetyl-D-glucosamine => N-Acetyl-D-glucosamine 1-phosphate + 2 H+ + UMP in the periplasm. UDP-N-acetyl-D-glucosamine pyrophosphohydrolase (periplasm) (EC 3.6.1.45), no gene assigned.
- N-Acetyl-D-glucosamine 1-phosphate + H2O => N-Acetyl-D-glucosamine + Phosphate in the periplasm. N-acetyl-D-glucosamine 1-phosphatase (periplasm) (EC 3.1.3.10), no gene assigned.
- H2O + Uridine => D-Ribose + Uracil in the cytosol. Uridine hydrolase (EC 3.2.2.3), encoded by NZ_CP028341_1_1638.
- D-Xylose <=> D-Xylulose in the cytosol. Xylose isomerase (EC 5.3.1.5), encoded by NZ_CP028341_1_425.
- ATP + D-Xylulose => ADP + H+ + D-Xylulose 5-phosphate in the cytosol. Xylulokinase (EC 2.7.1.17), encoded by NZ_CP028341_1_435.

Genes: NZ_CP028341_1_1764, NZ_CP028341_1_1718, NZ_CP028341_1_324, NZ_CP028341_1_436, NZ_CP028341_1_1574, NZ_CP028341_1_384, NZ_CP028341_1_582, NZ_CP028341_1_1638, NZ_CP028341_1_173, NZ_CP028341_1_462, NZ_CP028341_1_1380, NZ_CP028341_1_1491, NZ_CP028341_1_1344, NZ_CP028341_1_1736, NZ_CP028341_1_1761, NZ_CP028341_1_207, NZ_CP028341_1_329, NZ_CP028341_1_1325, NZ_CP028341_1_321, NZ_CP028341_1_1420, NZ_CP028341_1_1426, NZ_CP028341_1_1742, NZ_CP028341_1_1765, NZ_CP028341_1_1769, NZ_CP028341_1_407, NZ_CP028341_1_1731, NZ_CP028341_1_1089, NZ_CP028341_1_1599, NZ_CP028341_1_1170, NZ_CP028341_1_1171, NZ_CP028341_1_1083, NZ_CP028341_1_1700, NZ_CP028341_1_1715, NZ_CP028341_1_927, NZ_CP028341_1_1455, NZ_CP028341_1_379, NZ_CP028341_1_1637, NZ_CP028341_1_1576, NZ_CP028341_1_1575, NZ_CP028341_1_1485, NZ_CP028341_1_405, NZ_CP028341_1_425, NZ_CP028341_1_435